(bigg2-saur)-(iSB619).seqplus (SystemsBioinformatics/metadraft): Exchange and demand reactions
Organism: an organism or community that the file does not name
86 reactions.

Boundary reactions, extracellular space, leaves the system: Lactose; Ammonium; Uridine; Trehalose; Cu2+; D-Gluconate; L-Malate; Potassium; Nitrite; Salicin; Glycine; L-Isoleucine; L-Lysine; Sucrose; Zinc; Uracil; D-Fructose; L-Phenylalanine; Xanthine; Magnesium; N-Acetylneuraminate; D-Glyceraldehyde; D-Ribose; Sodium; Citrate-Mg; Spermidine; L-Serine; Choline; Glycerol; Guanine; L-Lactate; L-Carnitine; L-Leucine; L-Arginine; L-Tyrosine; Ornithine; Nitrate; Nickel; L-Tryptophan; Glycine betaine; Glycerol 3-phosphate; Formate; L-Glutamate; Nicotinamide; CO2; D-Mannitol; D-Mannose; D-Lactate; N-Acetyl-D-glucosamine; Putrescine; Mn2+; Maltose; Co2+; D-Alanine; Meso-2,6-Diaminoheptanedioate; Cytidine; L-Alanine; Thymidine; Ethanol; Urea; Protoheme; Hexadecanoate (n-C16:0); L-Histidine; L-Methionine; 2-Oxoglutarate; L-Aspartate; L-Valine; Molybdate; L-Threonine; Biotin; Adenosine; Galactitol; L-Cysteine.
Boundary reactions, extracellular space, both ways: D-Glucose; Sulfate; H2O; Fe2+; Nicotinate; Phosphate; Cytosine; L-Proline; O2; H+; Thiamin.
Boundary reactions, cytosol, leaves the system: Glycolate; S-Adenosyl-L-homocysteine.